One subsystem of 07_mko_biomass_model (xinlia/BuildGEM), a genome-scale metabolic model of Methylomonas koyamae: 11 reactions.
The model file names no subsystems; reactions are grouped by the subsystem or pathway that their identifiers have in BiGG, VMH, KEGG or MetaCyc, so a group may be only a fragment of its pathway.

1. Beta-D-Glucose-6-phosphate NADP+ 1-oxoreductase, EC 1.1.1.363, 1.1.1.49
   Beta D glucose 6 phosphate + Nicotinamide adenine dinucleotide phosphate -> 6-phospho-D-glucono-1,5-lactone + H+ + Nicotinamide adenine dinucleotide phosphate - reduced  (cytosol)
   KEGG R02736; MetaNetX MNXR99903

2. 6-phosphogluconolactonase, EC 3.1.1.31
   H2O + 6-phospho-D-glucono-1,5-lactone -> 6-Phospho-D-gluconate + H+  (cytosol)
   Rhea 12556, 12557; KEGG R02035; MetaNetX MNXR102539

3. Phosphogluconate dehydrogenase, EC 1.1.1.351, 1.1.1.44
   Nicotinamide adenine dinucleotide phosphate + 6-Phospho-D-gluconate -> CO2 + Nicotinamide adenine dinucleotide phosphate - reduced + D-Ribulose 5-phosphate  (cytosol)
   Rhea 10116, 10117; KEGG R01528; MetaNetX MNXR100389

4. 3-hexulose-6-phosphate synthase, EC 4.1.2.43
   D-Ribulose 5-phosphate + Formaldehyde -> Arabino-3-hexulose-6-P  (cytosol)
   KEGG R05338

5. Ribose-5-phosphate isomerase, EC 5.3.1.6
   Alpha-D-Ribose 5-phosphate <-> D-Ribulose 5-phosphate  (cytosol)
   KEGG R01056; MetaNetX MNXR104084

6. Ribulose 5-phosphate 3-epimerase, EC 5.1.3.1
   D-Ribulose 5-phosphate <-> D-Xylulose 5-phosphate  (cytosol)
   Rhea 13677, 13678; KEGG R01529; MetaNetX MNXR104083

7. Transketolase, EC 2.2.1.1
   Alpha-D-Ribose 5-phosphate + D-Xylulose 5-phosphate <-> Sedoheptulose 7-phosphate + Glyceraldehyde 3-phosphate  (cytosol)
   KEGG R01641; MetaNetX MNXR104868

8. Transketolase 2, EC 2.2.1.1
   Beta-D-Fructose 6-phosphate + Glyceraldehyde 3-phosphate <-> D-Erythrose 4-phosphate + D-Xylulose 5-phosphate  (cytosol)
   Rhea 27626, 27627; KEGG R01830; MetaNetX MNXR104869

9. Transaldolase, EC 2.2.1.2
   D-Erythrose 4-phosphate + Beta-D-Fructose 6-phosphate <-> Sedoheptulose 7-phosphate + Glyceraldehyde 3-phosphate  (cytosol)
   Rhea 17053, 17054; KEGG R01827; MetaNetX MNXR104715

10. 6-phosphogluconate dehydratase, EC 4.2.1.12
   6-Phospho-D-gluconate -> 2-Dehydro-3-deoxy-D-gluconate 6-phosphate + H2O  (cytosol)
   Rhea 17277, 17278; KEGG R02036; MetaNetX MNXR97898

11. 2-dehydro-3-deoxy-phosphogluconate aldolase, EC 4.1.2.14, 4.1.2.55
   2-Dehydro-3-deoxy-D-gluconate 6-phosphate -> Glyceraldehyde 3-phosphate + Pyruvate  (cytosol)
   Rhea 17089, 17090; KEGG R05605; MetaNetX MNXR97897

Subsystem: Pentose phosphate pathway